One subsystem of filtered-Reactions.tbl (DriesClose/Validation-PaRMMoSaHN), a genome-scale metabolic model of an organism or community that the file does not name: 8 reactions and 8 genes.

1. Acetoin:NAD+ oxidoreductase, EC 1.1.1.304
   NAD + ACTN ⇌ H+ + NADH + DTYL  (cytosol)
   Genes: KDHFCO_01795 or KDHFCO_08510

2. pyruvate:pyruvate acetaldehydetransferase (decarboxylating), EC 2.2.1.6, 4.1.3.18
   H+ + 2 Pyruvate → CO2 + ALCTT  (cytosol)
   Genes: KDHFCO_06685 and (KDHFCO_06690 or KDHFCO_06850 or KDHFCO_12040)

3. 2-Acetolactate pyruvate-lyase (carboxylating), EC 2.2.1.6, 4.1.3.18
   ALCTT + TPP ⇌ Pyruvate + 2-Hydroxyethyl-ThPP  (cytosol)
   Genes: KDHFCO_06685 and (KDHFCO_06690 or KDHFCO_06850 or KDHFCO_12040)

4. pyruvate:thiamin diphosphate acetaldehydetransferase (decarboxylating), EC 2.2.1.6, 4.1.3.18
   H+ + Pyruvate + TPP → CO2 + 2-Hydroxyethyl-ThPP  (cytosol)
   Genes: KDHFCO_00395 and (KDHFCO_00400 or KDHFCO_06685) and (KDHFCO_06690 or KDHFCO_06850 or KDHFCO_12040)

5. (S)-2-Aceto-2-hydroxybutanoate pyruvate-lyase (carboxylating), EC 2.2.1.6, 4.1.3.18
   2-Hydroxyethyl-ThPP + 2-Oxobutyrate ⇌ TPP + 2-Aceto-2-hydroxybutanoate  (cytosol)
   Genes: KDHFCO_06685 and (KDHFCO_06690 or KDHFCO_06850 or KDHFCO_12040)

6. (S)-2-Acetolactate pyruvate-lyase (carboxylating), EC 2.2.1.6, 4.1.3.18
   TPP + (2S)-2-hydroxy-2-methyl-3-oxobutanoate ⇌ Pyruvate + 2-Hydroxyethyl-ThPP  (cytosol)
   Genes: KDHFCO_06685 and (KDHFCO_06690 or KDHFCO_06850 or KDHFCO_12040)

7. pyruvate:2-oxobutanoate acetaldehydetransferase (decarboxylating), EC 2.2.1.6, 4.1.3.18
   H+ + Pyruvate + 2-Oxobutyrate → CO2 + 2-Aceto-2-hydroxybutanoate  (cytosol)
   Genes: KDHFCO_06685 and (KDHFCO_06690 or KDHFCO_06850 or KDHFCO_12040)

8. pyruvate:pyruvate acetaldehydetransferase (decarboxylating), EC 2.2.1.6, 4.1.3.18
   H+ + 2 Pyruvate → CO2 + (2S)-2-hydroxy-2-methyl-3-oxobutanoate  (cytosol)
   Genes: KDHFCO_06685 and (KDHFCO_06690 or KDHFCO_06850 or KDHFCO_12040)

Genes: KDHFCO_06685, KDHFCO_06690, KDHFCO_06850, KDHFCO_12040, KDHFCO_00395, KDHFCO_00400, KDHFCO_01795, KDHFCO_08510

Subsystem: pyruvate fermentation to (S)-acetoin